Cofactor and Prosthetic Group Biosynthesis in Bacillus subtilis subsp. subtilis str. 168
Subsystem of etl2_transposed_filled_constrained (YahyaFarooqi/AntiGEM), a genome-scale metabolic model of Bacillus subtilis subsp. subtilis str. 168. It holds 24 reactions and 24 genes.
The model file names no subsystems; reactions are grouped by the subsystem or pathway that their identifiers have in BiGG, VMH, KEGG or MetaCyc, so a group may be only a fragment of its pathway.

- Chorismate + L-Glutamine => 4-amino-4-deoxychorismate + L-Glutamate in the cytosol. 4-amino-4-deoxychorismate synthase (EC 2.6.1.85), encoded by pabB and pabA.
- 4-amino-4-deoxychorismate => 4-Aminobenzoate + H+ + Pyruvate in the cytosol. 4-aminobenzoate synthase (EC 4.1.3.38), encoded by pabC.
- Glyceraldehyde 3-phosphate + H+ + Pyruvate => CO2 + 1-deoxy-D-xylulose 5-phosphate in the cytosol. 1-deoxy-D-xylulose 5-phosphate synthase (EC 2.2.1.7), encoded by dxs.
- 1-deoxy-D-xylulose 5-phosphate + H+ + Nicotinamide adenine dinucleotide phosphate - reduced => 2-C-methyl-D-erythritol 4-phosphate + Nicotinamide adenine dinucleotide phosphate in the cytosol. 1-deoxy-D-xylulose reductoisomerase (EC 1.1.1.267), encoded by dxr.
- 2-C-methyl-D-erythritol 4-phosphate + CTP + H+ => 4-(cytidine 5'-diphospho)-2-C-methyl-D-erythritol + Diphosphate in the cytosol. 2-C-methyl-D-erythritol 4-phosphate cytidylyltransferase (EC 2.7.7.60), encoded by ispD.
- 4-(cytidine 5'-diphospho)-2-C-methyl-D-erythritol + ATP => 2-phospho-4-(cytidine 5'-diphospho)-2-C-methyl-D-erythritol + ADP + H+ in the cytosol. 4-(cytidine 5'-diphospho)-2-C-methyl-D-erythritol kinase (EC 2.7.1.148), encoded by ispE.
- 2-phospho-4-(cytidine 5'-diphospho)-2-C-methyl-D-erythritol => 2-C-methyl-D-erythritol 2,4-cyclodiphosphate + CMP in the cytosol. 2-C-methyl-D-erythritol 2,4-cyclodiphosphate synthase (EC 4.6.1.12), encoded by ispF.
- 2-C-methyl-D-erythritol 2,4-cyclodiphosphate + Nicotinamide adenine dinucleotide - reduced => 1-hydroxy-2-methyl-2-(E)-butenyl 4-diphosphate + H2O + Nicotinamide adenine dinucleotide in the cytosol. 2C-methyl-D-erythritol 2,4 cyclodiphosphate dehydratase, encoded by ispG.
- 1-hydroxy-2-methyl-2-(E)-butenyl 4-diphosphate + H+ + Nicotinamide adenine dinucleotide - reduced => Dimethylallyl diphosphate + H2O + Nicotinamide adenine dinucleotide in the cytosol. 1-hydroxy-2-methyl-2-(E)-butenyl 4-diphosphate reductase (dmpp) (EC 1.17.1.2), encoded by ispH.
- Dimethylallyl diphosphate + Isopentenyl diphosphate => Geranyl diphosphate + Diphosphate in the cytosol. Dimethylallyltranstransferase (EC 2.5.1.1), encoded by ispA.
- Geranyl diphosphate + Isopentenyl diphosphate => Farnesyl diphosphate + Diphosphate in the cytosol. Geranyltranstransferase (EC 2.5.1.10), encoded by ispA.
- 1-hydroxy-2-methyl-2-(E)-butenyl 4-diphosphate + H+ + Nicotinamide adenine dinucleotide - reduced => H2O + Isopentenyl diphosphate + Nicotinamide adenine dinucleotide in the cytosol. 1-hydroxy-2-methyl-2-(E)-butenyl 4-diphosphate reductase (ipdp) (EC 1.17.1.2), encoded by ispH.
- ATP + Dihydropteroate + L-Glutamate => ADP + 7,8-Dihydrofolate + H+ + Phosphate in the cytosol. Dihydrofolate synthase (EC 6.3.2.12, 6.3.2.17), encoded by folC.
- 7,8-Dihydrofolate + H+ + Nicotinamide adenine dinucleotide phosphate - reduced <=> Nicotinamide adenine dinucleotide phosphate + 5,6,7,8-Tetrahydrofolate in the cytosol. Dihydrofolate reductase (EC 1.5.1.3), encoded by dfrA.
- L-Aspartate + O2 => Hydrogen peroxide + H+ + Iminoaspartate in the cytosol. L-aspartate oxidase (EC 1.4.3.16), encoded by nadB.
- Dihydroxyacetone phosphate + Iminoaspartate => 2 H2O + Phosphate + Quinolinate in the cytosol. Quinolinate synthase (EC 2.5.1.72), encoded by nadA.
- 2 H+ + 5-Phospho-alpha-D-ribose 1-diphosphate + Quinolinate => CO2 + Nicotinate D-ribonucleotide + Diphosphate in the cytosol. Nicotinate-nucleotide diphosphorylase (carboxylating) (EC 2.4.2.19), encoded by nadC.
- GTP + H2O => 2-Amino-4-hydroxy-6-(erythro-1,2,3-trihydroxypropyl)dihydropteridine triphosphate + Formate + H+ in the cytosol. GTP cyclohydrolase I (EC 3.5.4.16), encoded by folEA.
- ATP + Nicotinamide adenine dinucleotide => ADP + H+ + Nicotinamide adenine dinucleotide phosphate in the cytosol. NAD kinase (EC 2.7.1.23), encoded by ppnKA.
- ATP + Deamino-NAD+ + Ammonium => AMP + H+ + Nicotinamide adenine dinucleotide + Diphosphate in the cytosol. NAD synthase (nh3) (EC 6.3.5.1, 6.3.1.5), encoded by nadE.
- 2-Succinyl-6-hydroxy-2,4-cyclohexadiene-1-carboxylate => H2O + O-Succinylbenzoate in the cytosol. O-succinylbenzoate-CoA synthase (EC 4.2.1.113), encoded by menC.
- ATP + Coenzyme A + O-Succinylbenzoate => AMP + Diphosphate + O-Succinylbenzoyl-CoA in the cytosol. O-succinylbenzoate-CoA ligase (EC 6.2.1.26), encoded by menE.
- O-Succinylbenzoyl-CoA => Coenzyme A + 1,4-Dihydroxy-2-naphthoate in the cytosol. Naphthoate synthase (EC 4.1.3.36), encoded by menB.
- Chorismate <=> Isochorismate in the cytosol. Isochorismate synthase (EC 5.4.4.2), encoded by menF or dhbC.